Purine metabolism in Mycoplasma gallisepticum NY01_2001.047-5-1P
Subsystem of Path2Models BMID000000142270, a genome-scale metabolic model of Mycoplasma gallisepticum NY01_2001.047-5-1P. It holds 36 reactions and 22 genes.
The model assigns no subsystems; reactions are grouped by the KEGG pathway of their KEGG reaction, so a group may be only a fragment of its pathway. Arrows are two-way because the pipeline did not curate directions.

1. ATP:pyruvate 2-O-phosphotransferase, EC 2.7.1.40
   pyruvate + ATP <=> H(+) + ADP + phosphoenolpyruvate  (intracellular)
   Genes: HFMG01NYA_3651
   KEGG R00200

2. GTP:pyruvate 2-O-phosphotransferase, EC 2.7.1.40
   H(+) + pyruvate + GTP <=> H(+) + GDP(2-) + phosphoenolpyruvate  (intracellular)
   Genes: HFMG01NYA_3651
   KEGG R00430

3. 2'-Deoxyguanosine 5'-diphosphate:oxidized-thioredoxin 2'-oxidoreductase, EC 1.17.4.1
   thioredoxin + GDP(2-) <=> thioredoxin disulfide + H2O + dGDP  (intracellular)
   Genes: HFMG01NYA_0329 or HFMG01NYA_0341
   KEGG R02019

4. ATP:dGMP phosphotransferase, EC 2.7.4.12, 2.7.4.8
   dGDP + ADP <=> ATP + dGMP(2-)  (intracellular)
   Genes: HFMG01NYA_4973
   KEGG R02090

5. dGTP:pyruvate 2-O-phosphotransferase, EC 2.7.1.40
   pyruvate + dGTP(3-) <=> H(+) + dGDP + phosphoenolpyruvate  (intracellular)
   Genes: HFMG01NYA_3651
   KEGG R01858

6. ATP:dGDP phosphotransferase, EC 2.7.4.6
   H(+) + ATP + dGDP <=> dGTP(3-) + ADP  (intracellular)
   Genes: HFMG01NYA_3651
   KEGG R01857

7. Deoxyguanosine 5'-triphosphate:DNA deoxynucleotidyltransferase (DNA-directed), EC 2.7.7.7
   diphosphate(3-) + DNA <=> dGTP(3-) + DNA  (intracellular)
   Genes: HFMG01NYA_0674 or HFMG01NYA_1975 or HFMG01NYA_1988 or HFMG01NYA_4406 or HFMG01NYA_4744 or HFMG01NYA_5571 or HFMG01NYA_5632
   KEGG R00376

8. Deoxyadenosine 5'-triphosphate:DNA deoxynucleotidyltransferase (DNA-directed), EC 2.7.7.7
   diphosphate(3-) + DNA <=> dATP + DNA  (intracellular)
   Genes: HFMG01NYA_0674 or HFMG01NYA_1975 or HFMG01NYA_1988 or HFMG01NYA_4406 or HFMG01NYA_4744 or HFMG01NYA_5571 or HFMG01NYA_5632
   KEGG R00375

9. dATP:pyruvate 2-O-phosphotransferase, EC 2.7.1.40
   pyruvate + dATP <=> H(+) + dADP + phosphoenolpyruvate  (intracellular)
   Genes: HFMG01NYA_3651
   KEGG R01138

10. 2'-Deoxyadenosine 5'-diphosphate:oxidized-thioredoxin 2'-oxidoreductase, EC 1.17.4.1
   thioredoxin + ADP <=> thioredoxin disulfide + H2O + dADP  (intracellular)
   Genes: HFMG01NYA_0329 or HFMG01NYA_0341
   KEGG R02017

11. ATP:dAMP phosphotransferase, EC 2.7.4.11, 2.7.4.3
   dADP + ADP <=> ATP + dAMP  (intracellular)
   Genes: HFMG01NYA_0461
   KEGG R01547

12. ATP:dADP phosphotransferase, EC 2.7.4.6
   ATP + dADP <=> dATP + ADP  (intracellular)
   Genes: HFMG01NYA_3651
   KEGG R01137

13. ATP:GMP phosphotransferase, EC 2.7.4.8
   H(+) + GMP(3-) + ATP <=> GDP(2-) + ADP  (intracellular)
   Genes: HFMG01NYA_4973
   KEGG R00332

14. ATP:GDP phosphotransferase, EC 2.7.4.6, 2.7.4.8
   H(+) + GTP + ADP <=> ATP + GDP(2-)  (intracellular)
   Genes: HFMG01NYA_3651
   KEGG R00330

15. ATP:D-ribose-5-phosphate diphosphotransferase, EC 2.7.6.1
   H(+) + AMP + 5-phosphoribosyl diphosphate <=> ATP + D-ribose 5-phosphate  (intracellular)
   Genes: HFMG01NYA_4462
   KEGG R01049

16. 5'-Inosinate phosphoribohydrolase, EC 3.2.2.12
   hypoxanthine + D-ribose 5-phosphate <=> IMP(2-) + H2O  (intracellular)
   Genes: HFMG01NYA_0173
   KEGG R01128

17. IMP:diphosphate phospho-D-ribosyltransferase, EC 2.4.2.8
   hypoxanthine + 5-phosphoribosyl diphosphate <=> diphosphate(3-) + IMP(2-)  (intracellular)
   Genes: HFMG01NYA_0173
   KEGG R01132

18. ATP:polynucleotide adenylyltransferase, EC 2.7.7.19, 2.7.7.48, 2.7.7.6
   ATP + A 3'-phosphopolynucleotide <=> diphosphate(3-) + A 3'-phosphopolynucleotide  (intracellular)
   Genes: HFMG01NYA_1742 or HFMG01NYA_1764 or HFMG01NYA_4890 or HFMG01NYA_5097
   KEGG R00435

19. GTP:RNA guanylyltransferase (DNA-directed), EC 2.7.7.48, 2.7.7.6
   A 3'-phosphopolynucleotide + GTP <=> diphosphate(3-) + A 3'-phosphopolynucleotide  (intracellular)
   Genes: HFMG01NYA_1742 or HFMG01NYA_1764 or HFMG01NYA_4890 or HFMG01NYA_5097
   KEGG R00441

20. AMP:diphosphate phospho-D-ribosyltransferase, EC 2.4.2.7, 2.4.2.8
   adenine + 5-phosphoribosyl diphosphate <=> diphosphate(3-) + AMP  (intracellular)
   Genes: HFMG01NYA_1510
   KEGG R00190

21. Xanthosine-5'-phosphate:ammonia ligase (AMP-forming), EC 6.3.4.1, 6.3.5.2
   2 H(+) + diphosphate(3-) + GMP(3-) + AMP <=> NH4(+) + 5'-xanthylate(2-) + ATP  (intracellular)
   Genes: HFMG01NYA_0113
   KEGG R01230

22. Xanthosine-5'-phosphate:L-glutamine amido-ligase (AMP-forming), EC 6.3.4.1, 6.3.5.2
   H2O + 5'-xanthylate(2-) + ATP + L-glutamine zwitterion <=> 2 H(+) + diphosphate(3-) + GMP(3-) + AMP + L-glutamate  (intracellular)
   Genes: HFMG01NYA_0113
   KEGG R01231

23. GMP:diphosphate 5-phospho-alpha-D-ribosyltransferase, EC 2.4.2.22, 2.4.2.7, 2.4.2.8
   guanine + 5-phosphoribosyl diphosphate <=> diphosphate(3-) + GMP(3-)  (intracellular)
   Genes: HFMG01NYA_0173 or HFMG01NYA_1510
   KEGG R01229

24. XMP:pyrophosphate phosphoribosyltransferase, EC 2.4.2.22, 2.4.2.8
   9H-xanthine + 5-phosphoribosyl diphosphate <=> diphosphate(3-) + 5'-xanthylate(2-)  (intracellular)
   Genes: HFMG01NYA_0173
   KEGG R02142

25. 1-(5'-Phosphoribosyl)-5-amino-4-imidazolecarboxamide:pyrophosphate phosphoribosyltransferase, EC 2.4.2.7
   5-phosphoribosyl diphosphate + 5-amino-4-imidazolecarboxyamide <=> diphosphate(3-) + 5-amino-1-(5-phospho-D-ribosyl)imidazole-4-carboxamide(2-)  (intracellular)
   Genes: HFMG01NYA_1510
   KEGG R04378

26. ATP:AMP phosphotransferase, EC 2.7.4.3
   AMP + ATP <=> 2 ADP  (intracellular)
   Genes: HFMG01NYA_0461
   KEGG R00127

27. Deoxyinosine:orthophosphate ribosyltransferase, EC 2.4.2.1, 2.4.2.4
   hypoxanthine + 2-deoxy-alpha-D-ribose 1-phosphate(2-) <=> phosphate + 2'-deoxyinosine  (intracellular)
   Genes: HFMG01NYA_4528
   KEGG R02748

28. Adenosine:phosphate alpha-D-ribosyltransferase, EC 2.4.2.1, 2.4.2.28
   adenosine + phosphate <=> adenine + alpha-D-ribose 1-phosphate(2-)  (intracellular)
   Genes: HFMG01NYA_4528
   KEGG R01561

29. Deoxyadenosine:orthophosphate ribosyltransferase, EC 2.4.2.1, 2.4.2.4
   adenine + 2-deoxy-alpha-D-ribose 1-phosphate(2-) <=> 2'-deoxyadenosine + phosphate  (intracellular)
   Genes: HFMG01NYA_4528
   KEGG R02557

30. Adenosine ribohydrolase, EC 3.2.2.1, 3.2.2.7, 3.2.2.8
   H2O + adenosine <=> adenine + beta-D-ribose  (intracellular)
   Genes: HFMG01NYA_4528
   KEGG R01245

31. Xanthosine:orthophosphate ribosyltransferase, EC 2.4.2.-, 2.4.2.1
   9H-xanthine + alpha-D-ribose 1-phosphate(2-) <=> xanthosine + phosphate  (intracellular)
   Genes: HFMG01NYA_4528
   KEGG R02297

32. inosine:phosphate alpha-D-ribosyltransferase, EC 2.4.2.1, 2.4.2.15, 2.4.2.44
   hypoxanthine + alpha-D-ribose 1-phosphate(2-) <=> inosine + phosphate  (intracellular)
   Genes: HFMG01NYA_4528
   KEGG R01863

33. guanosine:phosphate alpha-D-ribosyltransferase, EC 2.4.2.1, 2.4.2.15
   guanine + alpha-D-ribose 1-phosphate(2-) <=> guanosine + phosphate  (intracellular)
   Genes: HFMG01NYA_4528
   KEGG R02147

34. Deoxyguanosine:orthophosphate ribosyltransferase, EC 2.4.2.1, 2.4.2.4
   guanine + 2-deoxy-alpha-D-ribose 1-phosphate(2-) <=> 2'-deoxyguanosine + phosphate  (intracellular)
   Genes: HFMG01NYA_4528
   KEGG R01969

35. ATP:GTP 3'-diphosphotransferase, EC 2.7.6.5
   H(+) + AMP + guanosine 3'-diphosphate 5'-triphosphate <=> ATP + GTP  (intracellular)
   Genes: HFMG01NYA_1474
   KEGG R00429

36. ATP:ADP phosphatransferase, EC 2.4.2.12, 2.7.4.6, 3.6.4.10
   ATP + ADP <=> ATP + ADP  (intracellular)
   Genes: HFMG01NYA_3651
   KEGG R00124

Genes: HFMG01NYA_3651, HFMG01NYA_4462, HFMG01NYA_0329, HFMG01NYA_0341, HFMG01NYA_1742, HFMG01NYA_1764, HFMG01NYA_4890, HFMG01NYA_5097, HFMG01NYA_0674, HFMG01NYA_1975, HFMG01NYA_1988, HFMG01NYA_4406, HFMG01NYA_4744, HFMG01NYA_5571, HFMG01NYA_5632, HFMG01NYA_0461, HFMG01NYA_1510, HFMG01NYA_4528, HFMG01NYA_0113, HFMG01NYA_0173, HFMG01NYA_4973, HFMG01NYA_1474